Thiamine metabolism in Faecalibacterium prausnitzii
Subsystem of Faecalibacterium_prausnitzii_A2-165_SEED_model (Waschina/gapseqEval), a genome-scale metabolic model of Faecalibacterium prausnitzii. It holds 7 reactions and 6 genes.
The model file names no subsystems; reactions are grouped by the subsystem or pathway that their identifiers have in BiGG, VMH, KEGG or MetaCyc, so a group may be only a fragment of its pathway.

reaction | equation | compartment | EC | gene rule | PMID
rxn00440_c0: ATP thiamine diphosphotransferase | ATP + Thiamin <=> AMP + TPP + H+ | cytosol_0 | 2.7.6.2 | fig|411483.3.peg.1528 | -
rxn01537_c0: Thiamin hydrolase | H2O + Thiamin => H+ + Toxopyrimidine + 4-Methyl-5--2-hydroxyethyl-thiazole | cytosol_0 | 3.5.99.2 | fig|411483.3.peg.105 | -
rxn02484_c0: ATP:4-amino-5-hydroxymethyl-2-methylpyrimidine 5-phosphotransferase | ATP + Toxopyrimidine <=> ADP + H+ + 4-Amino-5-phosphomethyl-2-methylpyrimidine | cytosol_0 | 2.7.1.49 | fig|411483.3.peg.935 | -
rxn03108_c0: ATP:4-amino-2-methyl-5-phosphomethylpyrimidine phosphotransferase | ATP + H+ + 4-Amino-5-phosphomethyl-2-methylpyrimidine <=> ADP + 4-Amino-2-methyl-5-diphosphomethylpyrimidine | cytosol_0 | 2.7.4.7 | fig|411483.3.peg.935 | -
rxn02305_c0: 2 methyl 4 amino 5 hydroxymethylpyrimidine diphosphate 4 methyl 5 2 phosphoethyl thiazole 2 methyl 4 aminopyridine 5 methenyltransferase | 4-Methyl-5--2-phosphoethyl-thiazole + 4-Amino-2-methyl-5-diphosphomethylpyrimidine <=> PPi + Thiamine phosphate | cytosol_0 | 2.5.1.3 | fig|411483.3.peg.522 | -
rxn03075_c0: ATP:4-methyl-5-(2-hydroxyethyl)-thiazole 2-phosphotransferase | ATP + 4-Methyl-5--2-hydroxyethyl-thiazole <=> ADP + H+ + 4-Methyl-5--2-phosphoethyl-thiazole | cytosol_0 | 2.7.1.50 | fig|411483.3.peg.523 | -
rxn03909_c0: 1-Deoxy-D-xylulose-5-phosphate pyruvate-lyase (carboxylating) | Pyruvate + H+ + Glyceraldehyde3-phosphate => CO2 + 1-deoxy-D-xylulose5-phosphate | cytosol_0 | 2.2.1.7 | fig|411483.3.peg.1694 | -

Genes: fig|411483.3.peg.522, fig|411483.3.peg.935, fig|411483.3.peg.1528, fig|411483.3.peg.105, fig|411483.3.peg.1694, fig|411483.3.peg.523